Biosynthesis of 12-, 14- and 16-membered macrolides in Neisseria gonorrhoeae
Subsystem of 485.9947 (emmamglass/Bacterial_Pathogens_GENRE_Database), a genome-scale metabolic model of Neisseria gonorrhoeae. It holds 3 reactions and 1 gene.
The model file names no subsystems; reactions are grouped by the subsystem or pathway that their identifiers have in BiGG, VMH, KEGG or MetaCyc, so a group may be only a fragment of its pathway.

- Megalomicin A -> Megalomicin C1 in the cytosol. rxn04365, encoded by ag:AAG13909.
- Megalomicin A <-> Megalomicin C2 in the cytosol. rxn04366, encoded by ag:AAG13909.
- Megalomicin A -> Megalomicin B in the cytosol. rxn04364, encoded by ag:AAG13909.